phytol degradation in an organism or community that the file does not name
Subsystem of Mada85 (Talon-Jost/SynCom), a genome-scale metabolic model of an organism or community that the file does not name. It holds 79 reactions and 23 genes.

1. 2,5-dioxopentanoate:NADP+ 5-oxidoreductase (rxn00196_c0), EC 1.2.1.26
   H2O + NADP + 2,5-Dioxopentanoate <-> 2 H+ + 2-Oxoglutarate + NADPH  (cytosol)
   Genes: gnl_DSMZ_unitig_0_quiver_consensus_1029169_1030584 or gnl_DSMZ_unitig_0_quiver_consensus_1041506_1042924 or gnl_DSMZ_unitig_0_quiver_consensus_1611197_1609722 or gnl_DSMZ_unitig_0_quiver_consensus_2522823_2521333 or gnl_DSMZ_unitig_0_quiver_consensus_2972428_2973930 or gnl_DSMZ_unitig_0_quiver_consensus_3159363_3157924 or gnl_DSMZ_unitig_0_quiver_consensus_3275098_3273671

2. Ethanol:NAD+ oxidoreductase (rxn00543_c0), EC 1.1.1.1
   NAD + Ethanol <-> H+ + NADH + Acetaldehyde  (cytosol)
   Genes: gnl_DSMZ_unitig_0_quiver_consensus_2972140_2971001

3. Acetaldehyde:NAD+ oxidoreductase (rxn00506_c0), EC 1.2.1.5
   H2O + NAD + Acetaldehyde -> 2 H+ + NADH + Acetate  (cytosol)
   Genes: gnl_DSMZ_unitig_0_quiver_consensus_1029169_1030602 or gnl_DSMZ_unitig_0_quiver_consensus_1041506_1042924 or gnl_DSMZ_unitig_0_quiver_consensus_1611197_1609722 or gnl_DSMZ_unitig_0_quiver_consensus_2522847_2521372 or gnl_DSMZ_unitig_0_quiver_consensus_2972428_2973930 or gnl_DSMZ_unitig_0_quiver_consensus_3159363_3157924

4. 3-aminopropanal:NAD+ oxidoreductase (rxn00653_c0), EC 1.2.1.19, 1.5.1.35
   2 H+ + NADH + beta-Alanine <-> H2O + NAD + 3-Aminopropanal  (cytosol)
   Genes: gnl_DSMZ_unitig_0_quiver_consensus_1029175_1030575 or gnl_DSMZ_unitig_0_quiver_consensus_1041506_1042924 or gnl_DSMZ_unitig_0_quiver_consensus_1611197_1609722 or gnl_DSMZ_unitig_0_quiver_consensus_2522847_2521372 or gnl_DSMZ_unitig_0_quiver_consensus_2972428_2973930 or gnl_DSMZ_unitig_0_quiver_consensus_3159363_3157924

5. Glycerol:NAD+ oxidoreductase (rxn00763_c0), EC 1.1.1.21, 1.1.1.139
   NAD + Glycerol <-> H+ + NADH + D-Glyceraldehyde  (cytosol)
   Genes: gnl_DSMZ_unitig_0_quiver_consensus_2972140_2971001 or gnl_DSMZ_unitig_0_quiver_consensus_3103275_3102448 or gnl_DSMZ_unitig_0_quiver_consensus_3231170_3232030

6. D-Glyceraldehyde:NAD+ oxidoreductase (rxn01286_c0), EC 1.2.1.3, 1.1.1.70
   H2O + NAD + D-Glyceraldehyde -> 2 H+ + NADH + Glycerate  (cytosol)
   Genes: gnl_DSMZ_unitig_0_quiver_consensus_1029169_1030584 or gnl_DSMZ_unitig_0_quiver_consensus_1041506_1042924 or gnl_DSMZ_unitig_0_quiver_consensus_1611197_1609722 or gnl_DSMZ_unitig_0_quiver_consensus_2972428_2973930 or gnl_DSMZ_unitig_0_quiver_consensus_3159363_3157924

7. Butanoate:CoA ligase (AMP-forming) (rxn00873_c0), EC 6.2.1.2, 6.2.1.3
   ATP + CoA + Butyrate -> PPi + H+ + AMP + Butyryl-CoA  (cytosol)
   Genes: gnl_DSMZ_unitig_0_quiver_consensus_1211454_1209952 or gnl_DSMZ_unitig_0_quiver_consensus_3286483_3284906 or gnl_DSMZ_unitig_0_quiver_consensus_3289985_3288405 or gnl_DSMZ_unitig_0_quiver_consensus_516706_518142 or gnl_DSMZ_unitig_0_quiver_consensus_912892_911357

8. hexadecanoyl-CoA:NADP+ trans-2-oxidoreductase (rxn00945_c0), EC 1.3.1.8
   H+ + NADPH + (2E)-Hexadecenoyl-CoA -> NADP + Palmitoyl-CoA  (cytosol)
   Genes: gnl_DSMZ_unitig_0_quiver_consensus_2367117_2365975

9. Palmitate:CoA ligase (AMP-forming) (rxn00947_c0), EC 6.2.1.2, 6.2.1.3
   ATP + CoA + Palmitate -> PPi + H+ + AMP + Palmitoyl-CoA  (cytosol)
   Genes: gnl_DSMZ_unitig_0_quiver_consensus_1211454_1209952 or gnl_DSMZ_unitig_0_quiver_consensus_3286483_3284906 or gnl_DSMZ_unitig_0_quiver_consensus_3289985_3288405 or gnl_DSMZ_unitig_0_quiver_consensus_516706_518142 or gnl_DSMZ_unitig_0_quiver_consensus_912892_911357

10. 4-Aminobutyraldehyde:NAD+ oxidoreductase (rxn01459_c0), EC 1.2.1.3, 1.1.1.70
   H2O + NADP + 4-Aminobutanal -> 2 H+ + NADPH + GABA  (cytosol)
   Genes: gnl_DSMZ_unitig_0_quiver_consensus_1029169_1030584 or gnl_DSMZ_unitig_0_quiver_consensus_1041506_1042924 or gnl_DSMZ_unitig_0_quiver_consensus_1611197_1609722 or gnl_DSMZ_unitig_0_quiver_consensus_2972428_2973930 or gnl_DSMZ_unitig_0_quiver_consensus_3159363_3157924

11. Retinol:NAD+ oxidoreductase (rxn01530_c0), EC 1.1.1.1
   NAD + Retinol <-> H+ + NADH + Retinal  (cytosol)
   Genes: gnl_DSMZ_unitig_0_quiver_consensus_2972140_2971001

12. Propane-1,3-diol:NAD+ 1-oxidoreductase (rxn01710_c0), EC 1.1.1.202
   H+ + NADH + Propanal <-> NAD + Optal  (cytosol)
   Genes: gnl_DSMZ_unitig_0_quiver_consensus_2963913_2965154 or gnl_DSMZ_unitig_0_quiver_consensus_2972140_2971001

13. 4-aminobutanal:NAD+ 1-oxidoreductase (rxn01851_c0), EC 1.2.1.19, 1.5.1.35
   H2O + NAD + 4-Aminobutanal -> 2 H+ + NADH + GABA  (cytosol)
   Genes: gnl_DSMZ_unitig_0_quiver_consensus_1029175_1030575 or gnl_DSMZ_unitig_0_quiver_consensus_1041506_1042924 or gnl_DSMZ_unitig_0_quiver_consensus_1611197_1609722 or gnl_DSMZ_unitig_0_quiver_consensus_2972428_2973930 or gnl_DSMZ_unitig_0_quiver_consensus_3159363_3157924

14. Phenylethylalcohol:NAD+ oxidoreductase (rxn01902_c0), EC 1.1.1.1
   NAD + 2-phenylethanol <-> H+ + NADH + alpha-Tolualdehyde  (cytosol)
   Genes: gnl_DSMZ_unitig_0_quiver_consensus_2972140_2971001

15. Indole-3-acetaldehyde:NAD+ oxidoreductase (rxn01937_c0), EC 1.2.1.3, 1.1.1.70
   H2O + NAD + Indoleacetaldehyde <-> 2 H+ + NADH + Indoleacetate  (cytosol)
   Genes: gnl_DSMZ_unitig_0_quiver_consensus_1029169_1030584 or gnl_DSMZ_unitig_0_quiver_consensus_1041506_1042924 or gnl_DSMZ_unitig_0_quiver_consensus_1611197_1609722 or gnl_DSMZ_unitig_0_quiver_consensus_2972428_2973930 or gnl_DSMZ_unitig_0_quiver_consensus_3159363_3157924

16. 2-Propyn-1-al:NAD+ oxidoreductase (rxn02106_c0), EC 1.2.1.3, 1.1.1.70
   H2O + NAD + 2-Propyn-1-al <-> 2 H+ + NADH + Propynoate  (cytosol)
   Genes: gnl_DSMZ_unitig_0_quiver_consensus_1029169_1030584 or gnl_DSMZ_unitig_0_quiver_consensus_1041506_1042924 or gnl_DSMZ_unitig_0_quiver_consensus_1611197_1609722 or gnl_DSMZ_unitig_0_quiver_consensus_2972428_2973930 or gnl_DSMZ_unitig_0_quiver_consensus_3159363_3157924

17. D-Glucuronolactone:NAD+ oxidoreductase (rxn02122_c0), EC 1.2.1.3, 1.1.1.70
   2 H2O + NAD + Glucurone -> 3 H+ + NADH + D-Glucarate  (cytosol)
   Genes: gnl_DSMZ_unitig_0_quiver_consensus_1029169_1030584 or gnl_DSMZ_unitig_0_quiver_consensus_1041506_1042924 or gnl_DSMZ_unitig_0_quiver_consensus_1611197_1609722 or gnl_DSMZ_unitig_0_quiver_consensus_2972428_2973930 or gnl_DSMZ_unitig_0_quiver_consensus_3159363_3157924

18. 4-Trimethylammoniobutanal:NAD+ 1-oxidoreductase (rxn02350_c0), EC 1.2.1.47
   H2O + NAD + 4-Trimethylammoniobutanal <-> 2 H+ + NADH + gamma-butyrobetaine  (cytosol)
   Genes: gnl_DSMZ_unitig_0_quiver_consensus_1029169_1030584 or gnl_DSMZ_unitig_0_quiver_consensus_1041464_1042942 or gnl_DSMZ_unitig_0_quiver_consensus_1611203_1609761 or gnl_DSMZ_unitig_0_quiver_consensus_2522823_2521333 or gnl_DSMZ_unitig_0_quiver_consensus_2972428_2973930 or gnl_DSMZ_unitig_0_quiver_consensus_3159330_3157921 or gnl_DSMZ_unitig_0_quiver_consensus_3275098_3273671

19. 3,4-Dihydroxyphenylacetaldehyde:NAD+ oxidoreductase (rxn02364_c0), EC 1.2.1.29
   H2O + NAD + Protocatechuatealdehyde <-> 2 H+ + NADH + Homoprotocatechuate  (cytosol)
   Genes: gnl_DSMZ_unitig_0_quiver_consensus_1029169_1030602 or gnl_DSMZ_unitig_0_quiver_consensus_1041506_1042924 or gnl_DSMZ_unitig_0_quiver_consensus_1611197_1609722 or gnl_DSMZ_unitig_0_quiver_consensus_2522847_2521372 or gnl_DSMZ_unitig_0_quiver_consensus_2972428_2973930 or gnl_DSMZ_unitig_0_quiver_consensus_3159363_3157924

20. trans-Oct-2-enoyl-CoA reductase (rxn02678_c0), EC 1.3.1.8
   H+ + NADPH + (2E)-Octenoyl-CoA -> NADP + Octanoyl-CoA  (cytosol)
   Genes: gnl_DSMZ_unitig_0_quiver_consensus_2367117_2365975

21. trans-Dodec-2-enoyl-CoA reductase (rxn02719_c0), EC 1.3.1.8
   H+ + NADPH + (2E)-Dodecenoyl-CoA -> NADP + Lauroyl-CoA  (cytosol)
   Genes: gnl_DSMZ_unitig_0_quiver_consensus_2367117_2365975

22. (S)-Methylmalonate semialdehyde:NAD+ oxidoreductase (rxn02729_c0), EC 1.2.1.3, 1.1.1.70
   H2O + NAD + 3-Oxo-2-methylpropanoate <-> 2 H+ + NADH + Methylmalonate  (cytosol)
   Genes: gnl_DSMZ_unitig_0_quiver_consensus_1029169_1030584 or gnl_DSMZ_unitig_0_quiver_consensus_1041506_1042924 or gnl_DSMZ_unitig_0_quiver_consensus_1611197_1609722 or gnl_DSMZ_unitig_0_quiver_consensus_2972428_2973930 or gnl_DSMZ_unitig_0_quiver_consensus_3159363_3157924

23. trans-Tetradec-2-enoyl-CoA reductase (rxn02802_c0), EC 1.3.1.8
   H+ + NADPH + (2E)-Tetradecenoyl-CoA -> NADP + Myristoyl-CoA  (cytosol)
   Genes: gnl_DSMZ_unitig_0_quiver_consensus_2367117_2365975

24. Imidazole acetaldehyde:NAD+ oxidoreductase (rxn02853_c0), EC 1.2.1.3, 1.1.1.70
   H2O + NAD + Imidazole acetaldehyde <-> 2 H+ + NADH + 4-Imidazoleacetate  (cytosol)
   Genes: gnl_DSMZ_unitig_0_quiver_consensus_1029169_1030584 or gnl_DSMZ_unitig_0_quiver_consensus_1041506_1042924 or gnl_DSMZ_unitig_0_quiver_consensus_1611197_1609722 or gnl_DSMZ_unitig_0_quiver_consensus_2972428_2973930 or gnl_DSMZ_unitig_0_quiver_consensus_3159363_3157924

25. 4-Hydroxyphenylethanol:NAD+ oxidoreductase (rxn02996_c0), EC 1.1.1.1
   NAD + Tyrosol <-> H+ + NADH + 4-Hydroxyphenylacetaldehyde  (cytosol)
   Genes: gnl_DSMZ_unitig_0_quiver_consensus_2972140_2971001

26. trans-Dec-2-enoyl-CoA reductase (rxn03252_c0), EC 1.3.1.8
   H+ + NADPH + (2E)-Decenoyl-CoA -> NADP + Decanoyl-CoA  (cytosol)
   Genes: gnl_DSMZ_unitig_0_quiver_consensus_2367117_2365975

27. rxn03282 (rxn03282_c0), EC 1.1.1.1
   NAD + 5beta-Cholestane-3alpha,7alpha,26-triol <-> H+ + NADH + 3alpha,7alpha-Dihydroxy-5beta-cholestan-26-al  (cytosol)
   Genes: gnl_DSMZ_unitig_0_quiver_consensus_2972140_2971001

28. 3alpha,7alpha-Dihydroxy-5beta-cholestan-26-al:NAD+ oxidoreductase (rxn03106_c0), EC 1.2.1.3, 1.1.1.70
   H2O + NAD + 3alpha,7alpha-Dihydroxy-5beta-cholestan-26-al <-> 2 H+ + NADH + 3alpha,7alpha-Dihydroxy-5beta-cholestanate  (cytosol)
   Genes: gnl_DSMZ_unitig_0_quiver_consensus_1029169_1030584 or gnl_DSMZ_unitig_0_quiver_consensus_1041506_1042924 or gnl_DSMZ_unitig_0_quiver_consensus_1611197_1609722 or gnl_DSMZ_unitig_0_quiver_consensus_2972428_2973930 or gnl_DSMZ_unitig_0_quiver_consensus_3159363_3157924

29. 3,4-Dihydroxyphenylethyleneglycol:NAD+ oxidoreductase (rxn03333_c0), EC 1.1.1.1
   NAD + 3,4-Dihydroxyphenylethyleneglycol <-> H+ + NADH + 3,4-Dihydroxymandelaldehyde  (cytosol)
   Genes: gnl_DSMZ_unitig_0_quiver_consensus_2972140_2971001

30. 3,4-Dihydroxymandelaldehyde:NAD+ oxidoreductase (rxn03335_c0), EC 1.2.1.5
   H2O + NAD + 3,4-Dihydroxymandelaldehyde <-> 2 H+ + NADH + Dihydroxymandelic acid  (cytosol)
   Genes: gnl_DSMZ_unitig_0_quiver_consensus_1029169_1030602 or gnl_DSMZ_unitig_0_quiver_consensus_1041506_1042924 or gnl_DSMZ_unitig_0_quiver_consensus_1611197_1609722 or gnl_DSMZ_unitig_0_quiver_consensus_2522847_2521372 or gnl_DSMZ_unitig_0_quiver_consensus_2972428_2973930 or gnl_DSMZ_unitig_0_quiver_consensus_3159363_3157924

31. 3-Methoxy-4-hydroxyphenylglycolaldehyde:NAD+ oxidoreductase (rxn03343_c0), EC 1.2.1.5
   H2O + NAD + 3-Methoxy-4-hydroxyphenylglycolaldehyde <-> 2 H+ + NADH + Vanillylmandelic acid  (cytosol)
   Genes: gnl_DSMZ_unitig_0_quiver_consensus_1029169_1030602 or gnl_DSMZ_unitig_0_quiver_consensus_1041506_1042924 or gnl_DSMZ_unitig_0_quiver_consensus_1611197_1609722 or gnl_DSMZ_unitig_0_quiver_consensus_2522847_2521372 or gnl_DSMZ_unitig_0_quiver_consensus_2972428_2973930 or gnl_DSMZ_unitig_0_quiver_consensus_3159363_3157924

32. 5-Hydroxyindoleacetaldehyde:NAD+ oxidoreductase (rxn03354_c0), EC 1.2.1.3, 1.1.1.70
   H2O + NAD + 5-Hydroxyindoleacetaldehyde <-> 2 H+ + NADH + 5-Hydroxyindoleacetate  (cytosol)
   Genes: gnl_DSMZ_unitig_0_quiver_consensus_1029169_1030584 or gnl_DSMZ_unitig_0_quiver_consensus_1041506_1042924 or gnl_DSMZ_unitig_0_quiver_consensus_1611197_1609722 or gnl_DSMZ_unitig_0_quiver_consensus_2972428_2973930 or gnl_DSMZ_unitig_0_quiver_consensus_3159363_3157924

33. N4-Acetylaminobutanal:NAD+ oxidoreductase (rxn03423_c0), EC 1.2.1.3, 1.1.1.70
   H2O + NAD + N4-Acetylaminobutanal <-> 2 H+ + NADH + 4-Acetamidobutanoate  (cytosol)
   Genes: gnl_DSMZ_unitig_0_quiver_consensus_1029169_1030584 or gnl_DSMZ_unitig_0_quiver_consensus_1041506_1042924 or gnl_DSMZ_unitig_0_quiver_consensus_1611197_1609722 or gnl_DSMZ_unitig_0_quiver_consensus_2972428_2973930 or gnl_DSMZ_unitig_0_quiver_consensus_3159363_3157924

34. Chloroacetaldehyde:NAD+ oxidoreductase (rxn03598_c0), EC 1.2.1.3, 1.1.1.70
   H2O + NAD + 2-Chloroethanal <-> 2 H+ + NADH + Chloroacetic acid  (cytosol)
   Genes: gnl_DSMZ_unitig_0_quiver_consensus_1029169_1030584 or gnl_DSMZ_unitig_0_quiver_consensus_1041506_1042924 or gnl_DSMZ_unitig_0_quiver_consensus_1611197_1609722 or gnl_DSMZ_unitig_0_quiver_consensus_2972428_2973930 or gnl_DSMZ_unitig_0_quiver_consensus_3159363_3157924

35. 3-Methylbutanol:NAD(P) oxidoreductase (rxn03955_c0), EC 1.1.1.1
   NAD + Isoamyl alcohol <-> H+ + NADH + 3-Methylbutanal  (cytosol)
   Genes: gnl_DSMZ_unitig_0_quiver_consensus_2972140_2971001

36. Aldehyde:NAD+ oxidoreductase (rxn04234_c0), EC 1.2.1.3, 1.1.1.70
   H2O + NAD + Perillaldehyde <-> 2 H+ + NADH + Perillic acid  (cytosol)
   Genes: gnl_DSMZ_unitig_0_quiver_consensus_1029169_1030584 or gnl_DSMZ_unitig_0_quiver_consensus_1041506_1042924 or gnl_DSMZ_unitig_0_quiver_consensus_1611197_1609722 or gnl_DSMZ_unitig_0_quiver_consensus_2972428_2973930 or gnl_DSMZ_unitig_0_quiver_consensus_3159363_3157924

37. 1-hydroxymethylnaphthalene:NAD+ oxidoreductase (rxn04726_c0), EC 1.1.1.1
   NAD + 1-Naphthalenemethanol <-> H+ + NADH + 1-Naphthaldehyde  (cytosol)
   Genes: gnl_DSMZ_unitig_0_quiver_consensus_2972140_2971001

38. (2-naphthyl)methanol:NAD+ oxidoreductase (rxn04736_c0), EC 1.1.1.1
   NAD + (2-Naphthyl)methanol <-> H+ + NADH + 2-Naphthaldehyde  (cytosol)
   Genes: gnl_DSMZ_unitig_0_quiver_consensus_2972140_2971001

39. trans-Hex-2-enoyl-CoA reductase (rxn04793_c0), EC 1.3.1.8
   H+ + NADPH + (2E)-Hexenoyl-CoA -> NADP + Hexanoyl-CoA  (cytosol)
   Genes: gnl_DSMZ_unitig_0_quiver_consensus_2367117_2365975

40. Trichloroethanol:NAD+ oxidoreductase (rxn04908_c0), EC 1.1.1.1
   H+ + NADH + Chloral hydrate -> H2O + NAD + Trichloroethanol  (cytosol)
   Genes: gnl_DSMZ_unitig_0_quiver_consensus_2972140_2971001

41. FACOAL140(ISO) (rxn05247_c0), EC 6.2.1.2, 6.2.1.3
   ATP + CoA + fa1 -> PPi + AMP + fa1coa  (cytosol)
   Genes: gnl_DSMZ_unitig_0_quiver_consensus_1211454_1209952 or gnl_DSMZ_unitig_0_quiver_consensus_3286483_3284906 or gnl_DSMZ_unitig_0_quiver_consensus_3289985_3288405 or gnl_DSMZ_unitig_0_quiver_consensus_516706_518142 or gnl_DSMZ_unitig_0_quiver_consensus_912892_911357

42. FACOAL150(anteiso) (rxn05248_c0), EC 6.2.1.2, 6.2.1.3
   ATP + CoA + fa4 -> PPi + AMP + fa4coa  (cytosol)
   Genes: gnl_DSMZ_unitig_0_quiver_consensus_1211454_1209952 or gnl_DSMZ_unitig_0_quiver_consensus_3286483_3284906 or gnl_DSMZ_unitig_0_quiver_consensus_3289985_3288405 or gnl_DSMZ_unitig_0_quiver_consensus_516706_518142 or gnl_DSMZ_unitig_0_quiver_consensus_912892_911357

43. FACOAL150(ISO) (rxn05249_c0), EC 6.2.1.2, 6.2.1.3
   ATP + CoA + fa3 -> PPi + AMP + fa3coa  (cytosol)
   Genes: gnl_DSMZ_unitig_0_quiver_consensus_1211454_1209952 or gnl_DSMZ_unitig_0_quiver_consensus_3286483_3284906 or gnl_DSMZ_unitig_0_quiver_consensus_3289985_3288405 or gnl_DSMZ_unitig_0_quiver_consensus_516706_518142 or gnl_DSMZ_unitig_0_quiver_consensus_912892_911357

44. FACOAL160(ISO) (rxn05250_c0), EC 6.2.1.2, 6.2.1.3
   ATP + CoA + fa6 -> PPi + AMP + fa6coa  (cytosol)
   Genes: gnl_DSMZ_unitig_0_quiver_consensus_1211454_1209952 or gnl_DSMZ_unitig_0_quiver_consensus_3286483_3284906 or gnl_DSMZ_unitig_0_quiver_consensus_3289985_3288405 or gnl_DSMZ_unitig_0_quiver_consensus_516706_518142 or gnl_DSMZ_unitig_0_quiver_consensus_912892_911357

45. FACOAL170(anteiso) (rxn05251_c0), EC 6.2.1.2, 6.2.1.3
   ATP + CoA + fa12 -> PPi + AMP + fa12coa  (cytosol)
   Genes: gnl_DSMZ_unitig_0_quiver_consensus_1211454_1209952 or gnl_DSMZ_unitig_0_quiver_consensus_3286483_3284906 or gnl_DSMZ_unitig_0_quiver_consensus_3289985_3288405 or gnl_DSMZ_unitig_0_quiver_consensus_516706_518142 or gnl_DSMZ_unitig_0_quiver_consensus_912892_911357

46. FACOAL170(ISO) (rxn05252_c0), EC 6.2.1.2, 6.2.1.3
   ATP + CoA + fa11 -> PPi + AMP + fa11coa  (cytosol)
   Genes: gnl_DSMZ_unitig_0_quiver_consensus_1211454_1209952 or gnl_DSMZ_unitig_0_quiver_consensus_3286483_3284906 or gnl_DSMZ_unitig_0_quiver_consensus_3289985_3288405 or gnl_DSMZ_unitig_0_quiver_consensus_516706_518142 or gnl_DSMZ_unitig_0_quiver_consensus_912892_911357

47. acyl-coenzyme A ligase (rxn05736_c0), EC 6.2.1.2, 6.2.1.3
   ATP + CoA + Myristic acid -> PPi + H+ + AMP + Myristoyl-CoA  (cytosol)
   Genes: gnl_DSMZ_unitig_0_quiver_consensus_1211454_1209952 or gnl_DSMZ_unitig_0_quiver_consensus_3286483_3284906 or gnl_DSMZ_unitig_0_quiver_consensus_3289985_3288405 or gnl_DSMZ_unitig_0_quiver_consensus_516706_518142 or gnl_DSMZ_unitig_0_quiver_consensus_912892_911357

48. fatty-acid-CoA ligase (decanoate transport via vectoral Co-A coupling) (rxn08448_c0), EC 6.2.1.2, 6.2.1.3
   ATP [cytosol] + CoA [cytosol] + H+ [extracellular space] + Decanoate [extracellular space] -> PPi [cytosol] + 2 H+ [cytosol] + AMP [cytosol] + Decanoyl-CoA [cytosol]
   Genes: gnl_DSMZ_unitig_0_quiver_consensus_1211454_1209952 or gnl_DSMZ_unitig_0_quiver_consensus_3286483_3284906 or gnl_DSMZ_unitig_0_quiver_consensus_3289985_3288405 or gnl_DSMZ_unitig_0_quiver_consensus_516706_518142 or gnl_DSMZ_unitig_0_quiver_consensus_912892_911357

49. fatty-acid-CoA ligase (dodecanoate transport via vectoral Co-A coupling) (rxn08449_c0), EC 6.2.1.2, 6.2.1.3
   ATP [cytosol] + CoA [cytosol] + H+ [extracellular space] + ddca [extracellular space] -> PPi [cytosol] + 2 H+ [cytosol] + AMP [cytosol] + Lauroyl-CoA [cytosol]
   Genes: gnl_DSMZ_unitig_0_quiver_consensus_1211454_1209952 or gnl_DSMZ_unitig_0_quiver_consensus_3286483_3284906 or gnl_DSMZ_unitig_0_quiver_consensus_3289985_3288405 or gnl_DSMZ_unitig_0_quiver_consensus_516706_518142 or gnl_DSMZ_unitig_0_quiver_consensus_912892_911357

50. fatty-acid-CoA ligase (tetradecanoate transport via vectoral Co-A coupling) (rxn08450_c0), EC 6.2.1.2, 6.2.1.3
   ATP [cytosol] + CoA [cytosol] + H+ [extracellular space] + Myristic acid [extracellular space] -> PPi [cytosol] + 2 H+ [cytosol] + AMP [cytosol] + Myristoyl-CoA [cytosol]
   Genes: gnl_DSMZ_unitig_0_quiver_consensus_1211454_1209952 or gnl_DSMZ_unitig_0_quiver_consensus_3286483_3284906 or gnl_DSMZ_unitig_0_quiver_consensus_3289985_3288405 or gnl_DSMZ_unitig_0_quiver_consensus_516706_518142 or gnl_DSMZ_unitig_0_quiver_consensus_912892_911357

51. fatty-acid-CoA ligase (tetradecenoate transport via vectoral Co-A coupling) (rxn08451_c0), EC 6.2.1.2, 6.2.1.3
   ATP [cytosol] + CoA [cytosol] + H+ [extracellular space] + tetradecenoate [extracellular space] -> PPi [cytosol] + H+ [cytosol] + AMP [cytosol] + Tetradecenoyl-CoA [cytosol]
   Genes: gnl_DSMZ_unitig_0_quiver_consensus_1211454_1209952 or gnl_DSMZ_unitig_0_quiver_consensus_3286483_3284906 or gnl_DSMZ_unitig_0_quiver_consensus_3289985_3288405 or gnl_DSMZ_unitig_0_quiver_consensus_516706_518142 or gnl_DSMZ_unitig_0_quiver_consensus_912892_911357

52. fatty-acid-CoA ligase (hexadecanoate transport via vectoral Co-A coupling) (rxn08452_c0), EC 6.2.1.2, 6.2.1.3
   ATP [cytosol] + CoA [cytosol] + H+ [extracellular space] + Palmitate [extracellular space] -> PPi [cytosol] + 2 H+ [cytosol] + AMP [cytosol] + Palmitoyl-CoA [cytosol]
   Genes: gnl_DSMZ_unitig_0_quiver_consensus_1211454_1209952 or gnl_DSMZ_unitig_0_quiver_consensus_3286483_3284906 or gnl_DSMZ_unitig_0_quiver_consensus_3289985_3288405 or gnl_DSMZ_unitig_0_quiver_consensus_516706_518142 or gnl_DSMZ_unitig_0_quiver_consensus_912892_911357

53. fatty-acid-CoA ligase (hexadecenoate transport via vectoral Co-A coupling) (rxn08453_c0), EC 6.2.1.2, 6.2.1.3
   ATP [cytosol] + CoA [cytosol] + H+ [extracellular space] + hexadecenoate [extracellular space] -> PPi [cytosol] + H+ [cytosol] + AMP [cytosol] + Hexadecenoyl-CoA [cytosol]
   Genes: gnl_DSMZ_unitig_0_quiver_consensus_1211454_1209952 or gnl_DSMZ_unitig_0_quiver_consensus_3286483_3284906 or gnl_DSMZ_unitig_0_quiver_consensus_3289985_3288405 or gnl_DSMZ_unitig_0_quiver_consensus_516706_518142 or gnl_DSMZ_unitig_0_quiver_consensus_912892_911357

54. fatty-acid-CoA ligase (octadecanoate transport via vectoral Co-A coupling) (rxn08454_c0), EC 6.2.1.2, 6.2.1.3
   ATP [cytosol] + CoA [cytosol] + H+ [extracellular space] + ocdca [extracellular space] -> PPi [cytosol] + 2 H+ [cytosol] + AMP [cytosol] + strcoa [cytosol]
   Genes: gnl_DSMZ_unitig_0_quiver_consensus_1211454_1209952 or gnl_DSMZ_unitig_0_quiver_consensus_3286483_3284906 or gnl_DSMZ_unitig_0_quiver_consensus_3289985_3288405 or gnl_DSMZ_unitig_0_quiver_consensus_516706_518142 or gnl_DSMZ_unitig_0_quiver_consensus_912892_911357

55. fatty-acid-CoA ligase (octadecenoate transport via vectoral Co-A coupling) (rxn08455_c0), EC 6.2.1.2, 6.2.1.3
   ATP [cytosol] + CoA [cytosol] + H+ [extracellular space] + octadecenoate [extracellular space] -> PPi [cytosol] + H+ [cytosol] + AMP [cytosol] + Octadecenoyl-CoA [cytosol]
   Genes: gnl_DSMZ_unitig_0_quiver_consensus_1211454_1209952 or gnl_DSMZ_unitig_0_quiver_consensus_3286483_3284906 or gnl_DSMZ_unitig_0_quiver_consensus_3289985_3288405 or gnl_DSMZ_unitig_0_quiver_consensus_516706_518142 or gnl_DSMZ_unitig_0_quiver_consensus_912892_911357

56. fatty-acid-CoA ligase (hexanoate transport via vectoral Co-A coupling) (rxn08456_c0), EC 6.2.1.2, 6.2.1.3
   ATP [cytosol] + CoA [cytosol] + H+ [extracellular space] + Hexanoate [extracellular space] -> PPi [cytosol] + 2 H+ [cytosol] + AMP [cytosol] + Hexanoyl-CoA [cytosol]
   Genes: gnl_DSMZ_unitig_0_quiver_consensus_1211454_1209952 or gnl_DSMZ_unitig_0_quiver_consensus_3286483_3284906 or gnl_DSMZ_unitig_0_quiver_consensus_3289985_3288405 or gnl_DSMZ_unitig_0_quiver_consensus_516706_518142 or gnl_DSMZ_unitig_0_quiver_consensus_912892_911357

57. fatty-acid-CoA ligase (octanoate transport via vectoral Co-A coupling) (rxn08457_c0), EC 6.2.1.2, 6.2.1.3
   ATP [cytosol] + CoA [cytosol] + H+ [extracellular space] + octanoate [extracellular space] -> PPi [cytosol] + 2 H+ [cytosol] + AMP [cytosol] + Octanoyl-CoA [cytosol]
   Genes: gnl_DSMZ_unitig_0_quiver_consensus_1211454_1209952 or gnl_DSMZ_unitig_0_quiver_consensus_3286483_3284906 or gnl_DSMZ_unitig_0_quiver_consensus_3289985_3288405 or gnl_DSMZ_unitig_0_quiver_consensus_516706_518142 or gnl_DSMZ_unitig_0_quiver_consensus_912892_911357

58. fatty-acid--CoA ligase (octadecynoate) (rxn09447_c0), EC 6.2.1.2, 6.2.1.3
   ATP + CoA + octadecynoate -> PPi + AMP + Octadecynoyl-CoA  (cytosol)
   Genes: gnl_DSMZ_unitig_0_quiver_consensus_1211454_1209952 or gnl_DSMZ_unitig_0_quiver_consensus_3286483_3284906 or gnl_DSMZ_unitig_0_quiver_consensus_3289985_3288405 or gnl_DSMZ_unitig_0_quiver_consensus_516706_518142 or gnl_DSMZ_unitig_0_quiver_consensus_912892_911357

59. acyl-coenzyme A ligase (rxn09449_c0), EC 6.2.1.2, 6.2.1.3
   ATP + CoA + ocdca -> PPi + H+ + AMP + strcoa  (cytosol)
   Genes: gnl_DSMZ_unitig_0_quiver_consensus_1211454_1209952 or gnl_DSMZ_unitig_0_quiver_consensus_3286483_3284906 or gnl_DSMZ_unitig_0_quiver_consensus_3289985_3288405 or gnl_DSMZ_unitig_0_quiver_consensus_516706_518142 or gnl_DSMZ_unitig_0_quiver_consensus_912892_911357

60. acyl-coenzyme A ligase (rxn09452_c0), EC 6.2.1.2, 6.2.1.3
   ATP + CoA + ddca -> PPi + H+ + AMP + Lauroyl-CoA  (cytosol)
   Genes: gnl_DSMZ_unitig_0_quiver_consensus_1211454_1209952 or gnl_DSMZ_unitig_0_quiver_consensus_3286483_3284906 or gnl_DSMZ_unitig_0_quiver_consensus_3289985_3288405 or gnl_DSMZ_unitig_0_quiver_consensus_516706_518142 or gnl_DSMZ_unitig_0_quiver_consensus_912892_911357

61. fatty-acid--CoA ligase (decanoate), peroxisomal (rxn09453_c0), EC 6.2.1.2, 6.2.1.3
   ATP + CoA + Decanoate -> PPi + H+ + AMP + Decanoyl-CoA  (cytosol)
   Genes: gnl_DSMZ_unitig_0_quiver_consensus_1211454_1209952 or gnl_DSMZ_unitig_0_quiver_consensus_3286483_3284906 or gnl_DSMZ_unitig_0_quiver_consensus_3289985_3288405 or gnl_DSMZ_unitig_0_quiver_consensus_516706_518142 or gnl_DSMZ_unitig_0_quiver_consensus_912892_911357

62. 1-octanal dehydrogenase (NAD+) (rxn09975_c0), EC 1.2.1.3, 1.1.1.70
   H2O + NAD + octanal <-> 2 H+ + NADH + octanoate  (cytosol)
   Genes: gnl_DSMZ_unitig_0_quiver_consensus_1029169_1030584 or gnl_DSMZ_unitig_0_quiver_consensus_1041506_1042924 or gnl_DSMZ_unitig_0_quiver_consensus_1611197_1609722 or gnl_DSMZ_unitig_0_quiver_consensus_2972428_2973930 or gnl_DSMZ_unitig_0_quiver_consensus_3159363_3157924

63. octanoyl-CoA ligase (rxn09444_c0), EC 6.2.1.2, 6.2.1.3
   ATP + CoA + octanoate -> PPi + H+ + AMP + Octanoyl-CoA  (cytosol)
   Genes: gnl_DSMZ_unitig_0_quiver_consensus_1211454_1209952 or gnl_DSMZ_unitig_0_quiver_consensus_3286483_3284906 or gnl_DSMZ_unitig_0_quiver_consensus_3289985_3288405 or gnl_DSMZ_unitig_0_quiver_consensus_516706_518142 or gnl_DSMZ_unitig_0_quiver_consensus_912892_911357

64. fatty aldehyde dehydrogenase (rxn19124_c0), EC 1.2.1.3, 1.1.1.70
   H2O + NAD + 1-Octanal <-> 2 H+ + NADH + octanoate  (cytosol)
   Genes: gnl_DSMZ_unitig_0_quiver_consensus_1029169_1030584 or gnl_DSMZ_unitig_0_quiver_consensus_1041506_1042924 or gnl_DSMZ_unitig_0_quiver_consensus_1611197_1609722 or gnl_DSMZ_unitig_0_quiver_consensus_2972428_2973930 or gnl_DSMZ_unitig_0_quiver_consensus_3159363_3157924

65. fatty-acid--CoA ligase (Iso-C16:1) (rxn10019_c0), EC 6.2.1.2, 6.2.1.3
   ATP + CoA + Fatty acid (Iso-C16:1) <-> PPi + H+ + AMP + Iso-C16:1 CoA  (cytosol)
   Genes: gnl_DSMZ_unitig_0_quiver_consensus_1211454_1209952 or gnl_DSMZ_unitig_0_quiver_consensus_3286483_3284906 or gnl_DSMZ_unitig_0_quiver_consensus_3289985_3288405 or gnl_DSMZ_unitig_0_quiver_consensus_516706_518142 or gnl_DSMZ_unitig_0_quiver_consensus_912892_911357

66. fatty-acid--CoA ligase (anteiso-C17:1) (rxn10020_c0), EC 6.2.1.2, 6.2.1.3
   ATP + CoA + Fatty acid (Anteiso-C17:1) <-> PPi + H+ + AMP + Anteiso-C17:1 CoA  (cytosol)
   Genes: gnl_DSMZ_unitig_0_quiver_consensus_1211454_1209952 or gnl_DSMZ_unitig_0_quiver_consensus_3286483_3284906 or gnl_DSMZ_unitig_0_quiver_consensus_3289985_3288405 or gnl_DSMZ_unitig_0_quiver_consensus_516706_518142 or gnl_DSMZ_unitig_0_quiver_consensus_912892_911357

67. fatty-acid--CoA ligase (Iso-C17:1) (rxn10021_c0), EC 6.2.1.2, 6.2.1.3
   ATP + CoA + Fatty acid (Iso-C17:1) <-> PPi + H+ + AMP + Iso-C17:1 CoA  (cytosol)
   Genes: gnl_DSMZ_unitig_0_quiver_consensus_1211454_1209952 or gnl_DSMZ_unitig_0_quiver_consensus_3286483_3284906 or gnl_DSMZ_unitig_0_quiver_consensus_3289985_3288405 or gnl_DSMZ_unitig_0_quiver_consensus_516706_518142 or gnl_DSMZ_unitig_0_quiver_consensus_912892_911357

68. fatty-acid--CoA ligase (Iso-C14:0) (rxn10404_c0), EC 6.2.1.2, 6.2.1.3
   ATP + CoA + fa1 -> PPi + AMP + Iso-C14:0 CoA  (cytosol)
   Genes: gnl_DSMZ_unitig_0_quiver_consensus_1211454_1209952 or gnl_DSMZ_unitig_0_quiver_consensus_3286483_3284906 or gnl_DSMZ_unitig_0_quiver_consensus_3289985_3288405 or gnl_DSMZ_unitig_0_quiver_consensus_516706_518142 or gnl_DSMZ_unitig_0_quiver_consensus_912892_911357

69. fatty-acid--CoA ligase (anteiso-C15:0) (rxn10405_c0), EC 6.2.1.2, 6.2.1.3
   ATP + CoA + fa4 -> PPi + AMP + Anteiso-C15:0 CoA  (cytosol)
   Genes: gnl_DSMZ_unitig_0_quiver_consensus_1211454_1209952 or gnl_DSMZ_unitig_0_quiver_consensus_3286483_3284906 or gnl_DSMZ_unitig_0_quiver_consensus_3289985_3288405 or gnl_DSMZ_unitig_0_quiver_consensus_516706_518142 or gnl_DSMZ_unitig_0_quiver_consensus_912892_911357

70. fatty-acid--CoA ligase (Iso-C15:0) (rxn10406_c0), EC 6.2.1.2, 6.2.1.3
   ATP + CoA + fa3 -> PPi + AMP + Iso-C15:0 CoA  (cytosol)
   Genes: gnl_DSMZ_unitig_0_quiver_consensus_1211454_1209952 or gnl_DSMZ_unitig_0_quiver_consensus_3286483_3284906 or gnl_DSMZ_unitig_0_quiver_consensus_3289985_3288405 or gnl_DSMZ_unitig_0_quiver_consensus_516706_518142 or gnl_DSMZ_unitig_0_quiver_consensus_912892_911357

71. fatty-acid--CoA ligase (Iso-C16:0) (rxn10407_c0), EC 6.2.1.2, 6.2.1.3
   ATP + CoA + fa6 -> PPi + AMP + Iso-C16:0 CoA  (cytosol)
   Genes: gnl_DSMZ_unitig_0_quiver_consensus_1211454_1209952 or gnl_DSMZ_unitig_0_quiver_consensus_3286483_3284906 or gnl_DSMZ_unitig_0_quiver_consensus_3289985_3288405 or gnl_DSMZ_unitig_0_quiver_consensus_516706_518142 or gnl_DSMZ_unitig_0_quiver_consensus_912892_911357

72. fatty-acid--CoA ligase (Iso-C17:0) (rxn10409_c0), EC 6.2.1.2, 6.2.1.3
   ATP + CoA + fa11 -> PPi + AMP + Iso-C17:0 CoA  (cytosol)
   Genes: gnl_DSMZ_unitig_0_quiver_consensus_1211454_1209952 or gnl_DSMZ_unitig_0_quiver_consensus_3286483_3284906 or gnl_DSMZ_unitig_0_quiver_consensus_3289985_3288405 or gnl_DSMZ_unitig_0_quiver_consensus_516706_518142 or gnl_DSMZ_unitig_0_quiver_consensus_912892_911357

73. alcophosphamide:NAD+ oxidoreductase (rxn11809_c0), EC 1.1.1.1
   H+ + NADH + Aldophosphamide <-> NAD + Alcophosphamide  (cytosol)
   Genes: gnl_DSMZ_unitig_0_quiver_consensus_2972140_2971001

74. 2-phenyl-1,3-propanediol monocarbamate:NAD+ oxidoreductase (rxn11834_c0), EC 1.1.1.1
   NAD + 2-Phenyl-1,3-propanediol monocarbamate <-> H+ + NADH + 3-Carbamoyl-2-phenylpropionaldehyde  (cytosol)
   Genes: gnl_DSMZ_unitig_0_quiver_consensus_2972140_2971001

75. 4-hydroxy-5-phenyltetrahydro-1,3-oxazin-2-one:NAD+ oxidoreductase (rxn11838_c0), EC 1.1.1.1
   NAD + 4-Hydroxy-5-phenyltetrahydro-1,3-oxazin-2-one <-> H+ + NADH + 5-Phenyl-1,3-oxazinane-2,4-dione  (cytosol)
   Genes: gnl_DSMZ_unitig_0_quiver_consensus_2972140_2971001

76. acyl coa transferase (c18:1(c9)) (rxn12282_c0), EC 6.2.1.2, 6.2.1.3
   ATP + CoA + Oleate -> PPi + H+ + AMP + cis-octadec-9-enoyl-coa  (cytosol)
   Genes: gnl_DSMZ_unitig_0_quiver_consensus_1211454_1209952 or gnl_DSMZ_unitig_0_quiver_consensus_3286483_3284906 or gnl_DSMZ_unitig_0_quiver_consensus_3289985_3288405 or gnl_DSMZ_unitig_0_quiver_consensus_516706_518142 or gnl_DSMZ_unitig_0_quiver_consensus_912892_911357

77. trans-3-Chloro-2-propene-1-ol:NAD+ oxidoreductase (rxn14054_c0), EC 1.1.1.1
   NAD + trans-3-Chloro-2-propene-1-ol <-> H+ + NADH + 3-Chloroallyl aldehyde  (cytosol)
   Genes: gnl_DSMZ_unitig_0_quiver_consensus_2972140_2971001

78. cis-3-Chloro-2-propene-1-ol:NAD+ oxidoreductase (rxn14089_c0), EC 1.1.1.1
   NAD + cis-3-Chloro-2-propene-1-ol <-> H+ + NADH + cis-3-Chloroallyl aldehyde  (cytosol)
   Genes: gnl_DSMZ_unitig_0_quiver_consensus_2972140_2971001

79. 3-Butyn-1-al:NAD+ oxidoreductase (rxn33160_c0), EC 1.2.1.3, 1.1.1.70
   H2O + NAD + 3-Butyn-1-al <-> 2 H+ + NADH + 3-Butynoate  (cytosol)
   Genes: gnl_DSMZ_unitig_0_quiver_consensus_1029169_1030584 or gnl_DSMZ_unitig_0_quiver_consensus_1041506_1042924 or gnl_DSMZ_unitig_0_quiver_consensus_1611197_1609722 or gnl_DSMZ_unitig_0_quiver_consensus_2972428_2973930 or gnl_DSMZ_unitig_0_quiver_consensus_3159363_3157924

Genes: gnl_DSMZ_unitig_0_quiver_consensus_1029169_1030584, gnl_DSMZ_unitig_0_quiver_consensus_1041506_1042924, gnl_DSMZ_unitig_0_quiver_consensus_1611197_1609722, gnl_DSMZ_unitig_0_quiver_consensus_2522823_2521333, gnl_DSMZ_unitig_0_quiver_consensus_2972428_2973930, gnl_DSMZ_unitig_0_quiver_consensus_3159363_3157924, gnl_DSMZ_unitig_0_quiver_consensus_3275098_3273671, gnl_DSMZ_unitig_0_quiver_consensus_1029169_1030602, gnl_DSMZ_unitig_0_quiver_consensus_2522847_2521372, gnl_DSMZ_unitig_0_quiver_consensus_2972140_2971001, gnl_DSMZ_unitig_0_quiver_consensus_1029175_1030575, gnl_DSMZ_unitig_0_quiver_consensus_3103275_3102448, gnl_DSMZ_unitig_0_quiver_consensus_3231170_3232030, gnl_DSMZ_unitig_0_quiver_consensus_1211454_1209952, gnl_DSMZ_unitig_0_quiver_consensus_3286483_3284906, gnl_DSMZ_unitig_0_quiver_consensus_3289985_3288405, gnl_DSMZ_unitig_0_quiver_consensus_516706_518142, gnl_DSMZ_unitig_0_quiver_consensus_912892_911357, gnl_DSMZ_unitig_0_quiver_consensus_2367117_2365975, gnl_DSMZ_unitig_0_quiver_consensus_2963913_2965154, gnl_DSMZ_unitig_0_quiver_consensus_1041464_1042942, gnl_DSMZ_unitig_0_quiver_consensus_1611203_1609761, gnl_DSMZ_unitig_0_quiver_consensus_3159330_3157921